# Metabolic pathways - Arthrobacter sp. U41 (part 4 of 8)
KEGG pathway aru01100
Organism: Arthrobacter sp. U41 (Prokaryotes > Bacteria > Actinomycetota > Arthrobacter)
Projected from a reference pathway through KEGG orthologs, so not all of it need apply to this organism.

## Phenylacetate degradation, phenylaxetate => acetyl-CoA/succinyl-CoA (module M00878, partly present)
Step 2: Phenylacetyl-CoA <=> 2-(1,2-Epoxy-1,2-dihydrophenyl)acetyl-CoA. Phenylacetyl-CoA + Oxygen + NADPH + H+ <=> 2-(1,2-Epoxy-1,2-dihydrophenyl)acetyl-CoA + H2O + NADP+ (R09838, EC 1.14.13.149). Catalysed by ring-1,2-phenylacetyl-CoA epoxidase subunit PaaC: ASPU41_01985; ring-1,2-phenylacetyl-CoA epoxidase subunit PaaD: ASPU41_01980; ring-1,2-phenylacetyl-CoA epoxidase subunit PaaE: ASPU41_01975.
Step 3: 2-(1,2-Epoxy-1,2-dihydrophenyl)acetyl-CoA <=> 2-Oxepin-2(3H)-ylideneacetyl-CoA. Reaction R09837. No gene is listed for this step.
Step 4: 2-Oxepin-2(3H)-ylideneacetyl-CoA <=> 3-Oxo-5,6-dehydrosuberyl-CoA semialdehyde. 2-Oxepin-2(3H)-ylideneacetyl-CoA + H2O <=> 3-Oxo-5,6-dehydrosuberyl-CoA semialdehyde (R09836, EC 3.3.2.12). Catalysed by oxepin-CoA hydrolase / 3-oxo-5,6-dehydrosuberyl-CoA semialdehyde dehydrogenase: ASPU41_02290.
Step 5: 3-Oxo-5,6-dehydrosuberyl-CoA semialdehyde <=> 3-Oxo-5,6-dehydrosuberyl-CoA. 3-Oxo-5,6-dehydrosuberyl-CoA semialdehyde + NADP+ + H2O <=> 3-Oxo-5,6-dehydrosuberyl-CoA + NADPH + H+ (R09820, EC 1.2.1.91). Catalysed by oxepin-CoA hydrolase / 3-oxo-5,6-dehydrosuberyl-CoA semialdehyde dehydrogenase: ASPU41_02290.
Step 6: 3-Oxo-5,6-dehydrosuberyl-CoA <=> 5-Carboxy-2-pentenoyl-CoA. Reaction R09839. No gene is listed for this step.
Step 7: 5-Carboxy-2-pentenoyl-CoA <=> (3S)-3-Hydroxyadipyl-CoA. 5-Carboxy-2-pentenoyl-CoA + H2O <=> (3S)-3-Hydroxyadipyl-CoA (R06942, EC 4.2.1.17). Catalysed by enoyl-CoA hydratase: ASPU41_08065.
Step 8: (3S)-3-Hydroxyadipyl-CoA <=> 3-Oxoadipyl-CoA. (3S)-3-Hydroxyadipyl-CoA + NAD+ <=> 3-Oxoadipyl-CoA + NADH + H+ (R06941, EC 1.1.1.157). Catalysed by 3-hydroxybutyryl-CoA dehydrogenase: ASPU41_02330.
Step 9: 3-Oxoadipyl-CoA <=> Succinyl-CoA. Succinyl-CoA + Acetyl-CoA <=> CoA + 3-Oxoadipyl-CoA (R00829, EC 2.3.1.16). Catalysed by acetyl-CoA acyltransferase: ASPU41_13565.

## Tryptophan biosynthesis, chorismate => tryptophan (module M00023, partly present)
Step 1: Chorismate <=> Anthranilate. Chorismate + Ammonia <=> Anthranilate + Pyruvate + H2O (R00985, EC 4.1.3.27). Catalysed by anthranilate synthase component I: ASPU41_13750. Alternatively: Chorismate + L-Glutamine <=> Anthranilate + Pyruvate + L-Glutamate (R00986, EC 4.1.3.27). Catalysed by anthranilate synthase component I: ASPU41_13750.
Step 2: Anthranilate <=> N-(5-Phospho-D-ribosyl)anthranilate. N-(5-Phospho-D-ribosyl)anthranilate + Diphosphate <=> Anthranilate + 5-Phospho-alpha-D-ribose 1-diphosphate (R01073, EC 2.4.2.18). Catalysed by anthranilate phosphoribosyltransferase: ASPU41_16145.
Step 3: N-(5-Phospho-D-ribosyl)anthranilate <=> 1-(2-Carboxyphenylamino)-1-deoxy-D-ribulose 5-phosphate (R03509, EC 5.3.1.24). Catalysed by phosphoribosylanthranilate isomerase: ASPU41_04025; phosphoribosyl isomerase A: ASPU41_12600.
Step 4: 1-(2-Carboxyphenylamino)-1-deoxy-D-ribulose 5-phosphate <=> Indoleglycerol phosphate. 1-(2-Carboxyphenylamino)-1-deoxy-D-ribulose 5-phosphate <=> Indoleglycerol phosphate + CO2 + H2O (R03508, EC 4.1.1.48). Catalysed by indole-3-glycerol phosphate synthase: ASPU41_13765.
Step 5: Indoleglycerol phosphate <=> L-Tryptophan. L-Serine + Indoleglycerol phosphate <=> L-Tryptophan + D-Glyceraldehyde 3-phosphate + H2O (R02722, EC 4.2.1.20). Catalysed by tryptophan synthase alpha chain: ASPU41_13775; tryptophan synthase beta chain: ASPU41_13770.

## De novo pyrimidine biosynthesis, glutamine (+ PRPP) => UMP (module M00051, partly present)
Step 1: L-Glutamine <=> Carbamoyl phosphate. 2 ATP + L-Glutamine + HCO3- + H2O <=> 2 ADP + Orthophosphate + L-Glutamate + Carbamoyl phosphate (R00575, EC 6.3.5.5). Catalysed by carbamoyl-phosphate synthase large subunit: ASPU41_16900; carbamoyl-phosphate synthase small subunit: ASPU41_16905.
Step 2: Carbamoyl phosphate <=> N-Carbamoyl-L-aspartate. Carbamoyl phosphate + L-Aspartate <=> Orthophosphate + N-Carbamoyl-L-aspartate (R01397, EC 2.1.3.2). Catalysed by aspartate carbamoyltransferase catalytic subunit: ASPU41_16920.
Step 3: N-Carbamoyl-L-aspartate <=> (S)-Dihydroorotate. (S)-Dihydroorotate + H2O <=> N-Carbamoyl-L-aspartate (R01993, EC 3.5.2.3). Catalysed by dihydroorotase: ASPU41_16915.
Step 4: (S)-Dihydroorotate <=> Orotate. (S)-Dihydroorotate + Quinone <=> Orotate + Hydroquinone (R01868, EC 1.3.5.2). Catalysed by dihydroorotate dehydrogenase: ASPU41_16210.
Step 5: Orotate + 5-Phospho-alpha-D-ribose 1-diphosphate <=> Orotidine 5'-phosphate. Orotidine 5'-phosphate + Diphosphate <=> Orotate + 5-Phospho-alpha-D-ribose 1-diphosphate (R01870, EC 2.4.2.10). Catalysed by orotate phosphoribosyltransferase: ASPU41_08230.
Step 6: Orotidine 5'-phosphate <=> UMP. Orotidine 5'-phosphate <=> UMP + CO2 (R00965, EC 4.1.1.23). Catalysed by orotidine-5'-phosphate decarboxylase: ASPU41_16895.

## Thiamine biosynthesis, prokaryotes, AIR (+ DXP/tyrosine) => TMP/TPP (module M00127, partly present)
Step 1: Sulfur-carrier protein <=> Adenylyl-[sulfur-carrier protein]. Reaction R07459. No gene is listed for this step.
Step 2: Adenylyl-[sulfur-carrier protein] <=> Thiocarboxy-[sulfur-carrier protein]. Reaction R07461. No gene is listed for this step.
Step 3: New starting compound: L-Tyrosine <=> Iminoglycine. Reaction R10246. No gene is listed for this step.
Step 4: 1-Deoxy-D-xylulose 5-phosphate + Iminoglycine + Thiocarboxy-[sulfur-carrier protein] <=> 2-[(2R,5Z)-2-Carboxy-4-methylthiazol-5(2H)-ylidene]ethyl phosphate. 1-Deoxy-D-xylulose 5-phosphate + Iminoglycine + Thiocarboxy-[sulfur-carrier protein] <=> 2-[(2R,5Z)-2-Carboxy-4-methylthiazol-5(2H)-ylidene]ethyl phosphate + Sulfur-carrier protein + 2 H2O (R10247, EC 2.8.1.10). Catalysed by thiazole synthase: ASPU41_19835.
Step 5: 2-[(2R,5Z)-2-Carboxy-4-methylthiazol-5(2H)-ylidene]ethyl phosphate <=> 2-(2-Carboxy-4-methylthiazol-5-yl)ethyl phosphate. Reaction R09977. No gene is listed for this step.
Step 6: New starting compound: Aminoimidazole ribotide <=> 4-Amino-2-methyl-5-(phosphooxymethyl)pyrimidine. Aminoimidazole ribotide + S-Adenosyl-L-methionine <=> 4-Amino-2-methyl-5-(phosphooxymethyl)pyrimidine + 5'-Deoxyadenosine + L-Methionine + Formate + CO (R03472, EC 4.1.99.17). Catalysed by phosphomethylpyrimidine synthase: ASPU41_18265.
Step 7: 4-Amino-2-methyl-5-(phosphooxymethyl)pyrimidine <=> 4-Amino-5-hydroxymethyl-2-methylpyrimidine diphosphate. ATP + 4-Amino-2-methyl-5-(phosphooxymethyl)pyrimidine <=> ADP + 4-Amino-5-hydroxymethyl-2-methylpyrimidine diphosphate (R04509, EC 2.7.4.7). Catalysed by hydroxymethylpyrimidine/phosphomethylpyrimidine kinase: ASPU41_17670.
Step 8: 4-Amino-5-hydroxymethyl-2-methylpyrimidine diphosphate + 2-(2-Carboxy-4-methylthiazol-5-yl)ethyl phosphate <=> Thiamin monophosphate. 4-Amino-5-hydroxymethyl-2-methylpyrimidine diphosphate + 2-(2-Carboxy-4-methylthiazol-5-yl)ethyl phosphate <=> Thiamin monophosphate + Diphosphate + CO2 (R10712, EC 2.5.1.3). Catalysed by thiamine-phosphate pyrophosphorylase: ASPU41_19850.
Step 9: Thiamin monophosphate <=> Thiamin diphosphate. ATP + Thiamin monophosphate <=> ADP + Thiamin diphosphate (R00617, EC 2.7.4.16). Catalysed by thiamine-monophosphate kinase: ASPU41_18415.

## Glyoxylate cycle (module M00012, partly present)
Step 1: Acetyl-CoA + Oxaloacetate <=> Citrate. Reaction R00351 (ASPU41_00075, ASPU41_12925), as in step 1 of module M00009.
Step 2: Citrate <=> cis-Aconitate. Reaction R01325 (acnA), as in step 2 of module M00009.
Step 3: cis-Aconitate <=> Isocitrate. Reaction R01900 (acnA), as in step 2 of module M00009.
Step 4: Isocitrate <=> Glyoxylate. Isocitrate <=> Succinate + Glyoxylate (R00479, EC 4.1.3.1). Catalysed by isocitrate/methylisocitrate lyase: ASPU41_08535.
Step 5: Acetyl-CoA + Glyoxylate <=> (S)-Malate. (S)-Malate + CoA <=> Acetyl-CoA + H2O + Glyoxylate (R00472, EC 2.3.3.9). Catalysed by malate synthase: ASPU41_14575.
Step 6: (S)-Malate <=> Oxaloacetate. Reaction R00342. No gene is listed for this step.

## Semi-phosphorylative Entner-Doudoroff pathway, gluconate => glycerate-3P (module M00308, partly present)
Step 1: D-Gluconic acid <=> 2-Dehydro-3-deoxy-D-gluconate. Reaction R01538. No gene is listed for this step.
Step 2: 2-Dehydro-3-deoxy-D-gluconate <=> 2-Dehydro-3-deoxy-6-phospho-D-gluconate. ATP + 2-Dehydro-3-deoxy-D-gluconate <=> ADP + 2-Dehydro-3-deoxy-6-phospho-D-gluconate (R01541, EC 2.7.1.45). Catalysed by 2-dehydro-3-deoxygluconokinase: ASPU41_02880, ASPU41_04155.
Step 3: 2-Dehydro-3-deoxy-6-phospho-D-gluconate <=> D-Glyceraldehyde 3-phosphate + Pyruvate (R05605, EC 4.1.2.14). Catalysed by 2-dehydro-3-deoxyphosphogluconate aldolase / (4S)-4-hydroxy-2-oxoglutarate aldolase: ASPU41_02885, ASPU41_04150.
Step 4: D-Glyceraldehyde 3-phosphate <=> 3-Phospho-D-glyceroyl phosphate. Reaction R01061 (ASPU41_06130, ASPU41_15485, ASPU41_17900, ASPU41_16435), as in step 6 of module M00001. Alternatively: Reaction R01063 (ASPU41_16435), as in step 6 of module M00001.
Step 5: 3-Phospho-D-glyceroyl phosphate <=> 3-Phospho-D-glycerate. Reaction R01512 (pgk), as in step 7 of module M00001.

## NAD biosynthesis, tryptophan => quinolinate => NAD (module M00912, partly present)
Step 1: L-Tryptophan <=> L-Formylkynurenine. L-Tryptophan + Oxygen <=> L-Formylkynurenine (R00678, EC 1.13.11.11). Catalysed by tryptophan 2,3-dioxygenase: ASPU41_12360.
Step 2: L-Formylkynurenine <=> L-Kynurenine. Reaction R01959. No gene is listed for this step.
Step 3: L-Kynurenine <=> 3-Hydroxy-L-kynurenine. Reaction R01960. No gene is listed for this step.
Step 4: 3-Hydroxy-L-kynurenine <=> 3-Hydroxyanthranilate. 3-Hydroxy-L-kynurenine + H2O <=> 3-Hydroxyanthranilate + L-Alanine (R02668, EC 3.7.1.3). Catalysed by kynureninase: ASPU41_12365.
Step 5: 3-Hydroxyanthranilate <=> 2-Amino-3-carboxymuconate semialdehyde. Reaction R02665. No gene is listed for this step.
Step 6: 2-Amino-3-carboxymuconate semialdehyde <=> Quinolinate. Quinolinate + H2O <=> 2-Amino-3-carboxymuconate semialdehyde (R04293). Non-enzymatic.
Step 7: Quinolinate <=> Nicotinate D-ribonucleotide. Nicotinate D-ribonucleotide + Diphosphate + CO2 <=> Quinolinate + 5-Phospho-alpha-D-ribose 1-diphosphate (R03348, EC 2.4.2.19). Catalysed by nicotinate-nucleotide pyrophosphorylase (carboxylating): ASPU41_18715.
Step 8: Nicotinate D-ribonucleotide <=> Deamino-NAD+. ATP + Nicotinate D-ribonucleotide <=> Diphosphate + Deamino-NAD+ (R03005, EC 2.7.7.18). Catalysed by nicotinate-nucleotide adenylyltransferase: ASPU41_17635.
Step 9: Deamino-NAD+ <=> NAD+. ATP + Deamino-NAD+ + Ammonia <=> AMP + Diphosphate + NAD+ (R00189, EC 6.3.1.5). Catalysed by NAD+ synthase: ASPU41_08190.

## Pantothenate biosynthesis, valine/L-aspartate => pantothenate (module M00119, partly present)
Step 1: L-Valine <=> 3-Methyl-2-oxobutanoic acid. Reaction R01214 (ASPU41_18530), as in step 5 of module M00019.
Step 2: 3-Methyl-2-oxobutanoic acid <=> 2-Dehydropantoate. 5,10-Methylenetetrahydrofolate + 3-Methyl-2-oxobutanoic acid + H2O <=> Tetrahydrofolate + 2-Dehydropantoate (R01226, EC 2.1.2.11). Catalysed by 3-methyl-2-oxobutanoate hydroxymethyltransferase: ASPU41_13255.
Step 3: 2-Dehydropantoate <=> (R)-Pantoate. Reaction R02472. No gene is listed for this step.
Step 4: New starting compound: L-Aspartate <=> beta-Alanine. L-Aspartate <=> beta-Alanine + CO2 (R00489, EC 4.1.1.11). Catalysed by aspartate 1-decarboxylase: ASPU41_04525.
Step 5: (R)-Pantoate + beta-Alanine <=> Pantothenate. ATP + (R)-Pantoate + beta-Alanine <=> AMP + Diphosphate + Pantothenate (R02473, EC 6.3.2.1). Catalysed by pantoate--beta-alanine ligase: ASPU41_06900.

## Purine degradation, xanthine => urea (module M00546, partly present)
Step 1: Xanthine <=> Urate. Reaction R02103 or R02107. No gene is listed for this step.
Step 2: Urate <=> 5-Hydroxyisourate. Urate + Oxygen + H2O <=> 5-Hydroxyisourate + Hydrogen peroxide (R02106, EC 1.7.3.3). Catalysed by urate oxidase: ASPU41_03895.
Step 3: 5-Hydroxyisourate <=> 5-Hydroxy-2-oxo-4-ureido-2,5-dihydro-1H-imidazole-5-carboxylate. 5-Hydroxyisourate + H2O <=> 5-Hydroxy-2-oxo-4-ureido-2,5-dihydro-1H-imidazole-5-carboxylate (R06601, EC 3.5.2.17). Catalysed by 5-hydroxyisourate hydrolase: ASPU41_03855.
Step 4: 5-Hydroxy-2-oxo-4-ureido-2,5-dihydro-1H-imidazole-5-carboxylate <=> (S)-Allantoin. 5-Hydroxy-2-oxo-4-ureido-2,5-dihydro-1H-imidazole-5-carboxylate <=> (S)-Allantoin + CO2 (R06604, EC 4.1.1.97). Catalysed by 2-oxo-4-hydroxy-4-carboxy-5-ureidoimidazoline decarboxylase: ASPU41_03850.
Step 5: (S)-Allantoin <=> Allantoate. (S)-Allantoin + H2O <=> Allantoate (R02425, EC 3.5.2.5). Catalysed by allantoinase: ASPU41_03920.
Step 6: Allantoate <=> Urea. Reaction R02422. No gene is listed for this step.

## Fatty acid biosynthesis, initiation (module M00082, partly present)
Step 1: Acetyl-CoA <=> Malonyl-CoA. ATP + Acetyl-CoA + HCO3- <=> ADP + Orthophosphate + Malonyl-CoA (R00742, EC 6.4.1.2). Catalysed by acetyl-CoA carboxylase, biotin carboxylase subunit: ASPU41_03585; acetyl-CoA carboxylase biotin carboxyl carrier protein: ASPU41_03580; acetyl-CoA/propionyl-CoA/long-chain acyl-CoA carboxylase, biotin carboxylase, biotin carboxyl carrier protein: ASPU41_05920, ASPU41_11590.
Step 2: Malonyl-CoA <=> Malonyl-[acyl-carrier protein]. Malonyl-CoA + Acyl-carrier protein <=> CoA + Malonyl-[acyl-carrier protein] (R01626, EC 2.3.1.39). Catalysed by [acyl-carrier-protein] S-malonyltransferase: ASPU41_18015.
Step 3: From the substrate of step 1: Acetyl-CoA <=> Acetyl-[acyl-carrier protein]. Reaction R01624. No gene is listed for this step.
Step 4: Acetyl-[acyl-carrier protein] + Malonyl-[acyl-carrier protein] <=> Acetoacetyl-[acp]. Acetyl-[acyl-carrier protein] + Malonyl-[acyl-carrier protein] <=> Acetoacetyl-[acp] + CO2 + Acyl-carrier protein (R04355, EC 2.3.1.179). Catalysed by 3-oxoacyl-[acyl-carrier-protein] synthase II: ASPU41_07280, ASPU41_18030.
- Alternative to steps 3-4: Acetyl-CoA + Malonyl-[acyl-carrier protein] <=> Acetoacetyl-[acp]. Acetyl-CoA + Malonyl-[acyl-carrier protein] <=> Acetoacetyl-[acp] + CoA + CO2 (R10707, EC 2.3.1.180). Catalysed by 3-oxoacyl-[acyl-carrier-protein] synthase III: ASPU41_18020.

## Adenine ribonucleotide degradation, AMP => Urate (module M00958, partly present)
Step 1: AMP <=> IMP. Reaction R00181. No gene is listed for this step.
Step 2: IMP <=> Inosine. IMP + H2O <=> Inosine + Orthophosphate (R01126, EC 3.1.3.5). Catalysed by 5'-nucleotidase: ASPU41_09015; 5'-nucleotidase: ASPU41_08250.
Step 3: From the substrate of step 1: AMP <=> Adenosine. AMP + H2O <=> Adenosine + Orthophosphate (R00183, EC 3.1.3.5). Catalysed by 5'-nucleotidase: ASPU41_09015; 5'-nucleotidase: ASPU41_08250.
Step 4: Adenosine <=> Inosine. Adenosine + H2O <=> Inosine + Ammonia (R01560, EC 3.5.4.4). Catalysed by adenosine deaminase: ASPU41_11035; purine-nucleoside/S-methyl-5'-thioadenosine phosphorylase / adenosine deaminase: ASPU41_13185.
Step 5: Inosine <=> Hypoxanthine. Inosine + Orthophosphate <=> Hypoxanthine + alpha-D-Ribose 1-phosphate (R01863, EC 2.4.2.1). Catalysed by purine-nucleoside phosphorylase: ASPU41_11510; purine-nucleoside/S-methyl-5'-thioadenosine phosphorylase / adenosine deaminase: ASPU41_13185.
Step 6: Hypoxanthine <=> Xanthine. Reaction R01768 or R01769. No gene is listed for this step.
Step 7: Xanthine <=> Urate. Reaction R02103 or R02107. No gene is listed for this step.

## Phenylalanine biosynthesis, chorismate => phenylpyruvate => phenylalanine (module M00024, partly present)
Step 1: Chorismate <=> Prephenate (R01715, EC 5.4.99.5). Catalysed by chorismate mutase: ASPU41_03770, ASPU41_19555.
Step 2: Prephenate <=> Phenylpyruvate. Prephenate <=> Phenylpyruvate + H2O + CO2 (R01373, EC 4.2.1.51). Catalysed by prephenate dehydratase: ASPU41_06780.
Step 3: Phenylpyruvate <=> L-Phenylalanine. L-Phenylalanine + 2-Oxoglutarate <=> Phenylpyruvate + L-Glutamate (R00694, EC 2.6.1.1, 2.6.1.9). Catalysed by aspartate aminotransferase: ASPU41_00960, ASPU41_12305; histidinol-phosphate aminotransferase: ASPU41_05125, ASPU41_10320, ASPU41_12585; aspartate aminotransferase: ASPU41_01750.

## Tyrosine biosynthesis, chorismate => HPP => tyrosine (module M00025, partly present)
Step 1: Chorismate <=> Prephenate. Reaction R01715 (ASPU41_03770, ASPU41_19555), as in step 1 of module M00024.
Step 2: Prephenate <=> 3-(4-Hydroxyphenyl)pyruvate. Prephenate + NAD+ <=> 3-(4-Hydroxyphenyl)pyruvate + CO2 + NADH + H+ (R01728, EC 1.3.1.12). Catalysed by prephenate dehydrogenase: ASPU41_12985.
Step 3: 3-(4-Hydroxyphenyl)pyruvate <=> L-Tyrosine. L-Tyrosine + 2-Oxoglutarate <=> 3-(4-Hydroxyphenyl)pyruvate + L-Glutamate (R00734, EC 2.6.1.1, 2.6.1.9). Catalysed by aspartate aminotransferase: ASPU41_00960, ASPU41_12305; histidinol-phosphate aminotransferase: ASPU41_05125, ASPU41_10320, ASPU41_12585; aspartate aminotransferase: ASPU41_01750.

## GABA (gamma-Aminobutyrate) shunt (module M00027, partly present)
Step 1: L-Glutamate <=> 4-Aminobutanoate. Reaction R00261. No gene is listed for this step.
Step 2: 4-Aminobutanoate <=> Succinate semialdehyde. 4-Aminobutanoate + 2-Oxoglutarate <=> Succinate semialdehyde + L-Glutamate (R01648, EC 2.6.1.19). Catalysed by 4-aminobutyrate aminotransferase / (S)-3-amino-2-methylpropionate transaminase / 5-aminovalerate transaminase: ASPU41_01515.
Step 3: Succinate semialdehyde <=> Succinate. Succinate semialdehyde + NAD+ + H2O <=> Succinate + NADH + H+ (R00713, EC 1.2.1.16). Catalysed by succinate-semialdehyde dehydrogenase / glutarate-semialdehyde dehydrogenase: ASPU41_03600, ASPU41_10145, ASPU41_11335. Alternatively: Succinate semialdehyde + NADP+ + H2O <=> Succinate + NADPH + H+ (R00714, EC 1.2.1.16, 1.2.1.79). Catalysed by succinate-semialdehyde dehydrogenase / glutarate-semialdehyde dehydrogenase: ASPU41_03600, ASPU41_10145, ASPU41_11335.

## C10-C20 isoprenoid biosynthesis, bacteria (module M00364, partly present)
Step 1: Dimethylallyl diphosphate + Isopentenyl diphosphate <=> Geranyl diphosphate. Dimethylallyl diphosphate + Isopentenyl diphosphate <=> Diphosphate + Geranyl diphosphate (R01658, EC 2.5.1.1). Catalysed by geranylgeranyl diphosphate synthase, type I: ASPU41_13100.
Step 2: Geranyl diphosphate + Isopentenyl diphosphate <=> trans,trans-Farnesyl diphosphate. Geranyl diphosphate + Isopentenyl diphosphate <=> Diphosphate + trans,trans-Farnesyl diphosphate (R02003, EC 2.5.1.10). Catalysed by geranylgeranyl diphosphate synthase, type I: ASPU41_13100.
Step 3: trans,trans-Farnesyl diphosphate + Isopentenyl diphosphate <=> Geranylgeranyl diphosphate. trans,trans-Farnesyl diphosphate + Isopentenyl diphosphate <=> Diphosphate + Geranylgeranyl diphosphate (R02061, EC 2.5.1.29). Catalysed by geranylgeranyl diphosphate synthase, type I: ASPU41_13100.

## Assimilatory sulfate reduction, sulfate => H2S (module M00176, partly present)
Step 1: Sulfate <=> Adenylyl sulfate. ATP + Sulfate <=> Diphosphate + Adenylyl sulfate (R00529, EC 2.7.7.4). Catalysed by sulfate adenylyltransferase subunit 1: ASPU41_01600; sulfate adenylyltransferase subunit 2: ASPU41_01605.
Step 2: Adenylyl sulfate <=> 3'-Phosphoadenylyl sulfate. Reaction R00509. No gene is listed for this step.
Step 3: 3'-Phosphoadenylyl sulfate <=> Sulfite. Thioredoxin + 3'-Phosphoadenylyl sulfate <=> Thioredoxin disulfide + Sulfite + Adenosine 3',5'-bisphosphate (R02021, EC 1.8.4.8). Catalysed by phosphoadenosine phosphosulfate reductase: ASPU41_01610.
Step 4: Sulfite <=> Hydrogen sulfide. Hydrogen sulfide + 6 Oxidized ferredoxin + 3 H2O <=> Sulfite + 6 Reduced ferredoxin + 6 H+ (R00859, EC 1.8.7.1). Catalysed by sulfite reductase (ferredoxin): ASPU41_01615.

## Isoleucine biosynthesis, pyruvate => 2-oxobutanoate (module M00535, partly present)
Step 1: Pyruvate <=> (R)-2-Methylmalate. Reaction R07399. No gene is listed for this step.
Step 2: (R)-2-Methylmalate <=> 2-Methylmaleate. (R)-2-Methylmalate <=> 2-Methylmaleate + H2O (R03896, EC 4.2.1.35). Catalysed by 3-isopropylmalate/(R)-2-methylmalate dehydratase large subunit: ASPU41_18465; 3-isopropylmalate/(R)-2-methylmalate dehydratase small subunit: ASPU41_18460.
Step 3: 2-Methylmaleate <=> D-erythro-3-Methylmalate. 2-Methylmaleate + H2O <=> D-erythro-3-Methylmalate (R03898, EC 4.2.1.35). Catalysed by 3-isopropylmalate/(R)-2-methylmalate dehydratase large subunit: ASPU41_18465; 3-isopropylmalate/(R)-2-methylmalate dehydratase small subunit: ASPU41_18460.
Step 4: D-erythro-3-Methylmalate <=> 2-Oxobutanoate. 2-Oxobutanoate + CO2 + NADH + H+ <=> D-erythro-3-Methylmalate + NAD+ (R00994, EC 1.1.1.85). Catalysed by 3-isopropylmalate dehydrogenase: ASPU41_18535.

## Catechol ortho-cleavage, catechol => 3-oxoadipate (module M00568, partly present)
Step 1: Catechol <=> cis,cis-Muconate. Catechol + Oxygen <=> cis,cis-Muconate (R00817, EC 1.13.11.1). Catalysed by catechol 1,2-dioxygenase: ASPU41_05090, ASPU41_14650.
Step 2: cis,cis-Muconate <=> (S)-5-Oxo-2,5-dihydrofuran-2-acetate. Reaction R06989. No gene is listed for this step.
Step 3: (S)-5-Oxo-2,5-dihydrofuran-2-acetate <=> 2-Oxo-2,3-dihydrofuran-5-acetate (R06990, EC 5.3.3.4). Catalysed by muconolactone D-isomerase: ASPU41_05095.
Step 4: 2-Oxo-2,3-dihydrofuran-5-acetate <=> 3-Oxoadipate. 2-Oxo-2,3-dihydrofuran-5-acetate + H2O <=> 3-Oxoadipate (R02991, EC 3.1.1.24). Catalysed by 3-oxoadipate enol-lactonase: ASPU41_05300.

## Guanine ribonucleotide degradation, GMP => Urate (module M00959, partly present)
Step 1: GMP <=> Guanosine. GMP + H2O <=> Guanosine + Orthophosphate (R01227, EC 3.1.3.5). Catalysed by 5'-nucleotidase: ASPU41_09015; 5'-nucleotidase: ASPU41_08250.
Step 2: Guanosine <=> Guanine. Guanosine + Orthophosphate <=> Guanine + alpha-D-Ribose 1-phosphate (R02147, EC 2.4.2.1). Catalysed by purine-nucleoside phosphorylase: ASPU41_11510; purine-nucleoside/S-methyl-5'-thioadenosine phosphorylase / adenosine deaminase: ASPU41_13185.
Step 3: Guanine <=> Xanthine. Guanine + H2O <=> Xanthine + Ammonia (R01676, EC 3.5.4.3). Catalysed by guanine deaminase: ASPU41_03890, ASPU41_12285.
Step 4: Xanthine <=> Urate. Reaction R02103 or R02107. No gene is listed for this step.

## Thiamine salvage pathway, HMP/HET => TMP (module M00899, partly present)
Step 1: 5-(2-Hydroxyethyl)-4-methylthiazole <=> 4-Methyl-5-(2-phosphooxyethyl)thiazole. Reaction R04448. No gene is listed for this step.
Step 2: New starting compound: 4-Amino-5-hydroxymethyl-2-methylpyrimidine <=> 4-Amino-2-methyl-5-(phosphooxymethyl)pyrimidine. ATP + 4-Amino-5-hydroxymethyl-2-methylpyrimidine <=> ADP + 4-Amino-2-methyl-5-(phosphooxymethyl)pyrimidine (R03471, EC 2.7.1.49). Catalysed by hydroxymethylpyrimidine/phosphomethylpyrimidine kinase: ASPU41_17670.
Step 3: 4-Amino-2-methyl-5-(phosphooxymethyl)pyrimidine <=> 4-Amino-5-hydroxymethyl-2-methylpyrimidine diphosphate. Reaction R04509 (ASPU41_17670), as in step 7 of module M00127.
Step 4: 4-Amino-5-hydroxymethyl-2-methylpyrimidine diphosphate + 4-Methyl-5-(2-phosphooxyethyl)thiazole <=> Thiamin monophosphate. 4-Amino-5-hydroxymethyl-2-methylpyrimidine diphosphate + 4-Methyl-5-(2-phosphooxyethyl)thiazole <=> Diphosphate + Thiamin monophosphate (R03223, EC 2.5.1.3). Catalysed by thiamine-phosphate pyrophosphorylase: ASPU41_19850.

## Galactofuranan biosynthesis, decaprenyl phosphate + UDP-GlcNAc (+ dTDP-Rha/UDP-Galf) => GL-5 (module M00888, partly present)
Step 1: Decaprenol phosphate + UDP-N-acetyl-D-glucosamine <=> GlcNAc-pyrophosphoryldecaprenol. Reaction R12075. No gene is listed for this step.
Step 2: GlcNAc-pyrophosphoryldecaprenol + dTDP-L-rhamnose <=> Rhamnosyl-N-acetyl-glucosaminyl-decaprenyl diphosphate. Reaction R12077. No gene is listed for this step.
Step 3: Rhamnosyl-N-acetyl-glucosaminyl-decaprenyl diphosphate + UDP-alpha-D-galactofuranose <=> Glycolipid 3. UDP-alpha-D-galactofuranose + Rhamnosyl-N-acetyl-glucosaminyl-decaprenyl diphosphate <=> UDP + Glycolipid 3 (R12078, EC 2.4.1.287). Catalysed by rhamnopyranosyl-N-acetylglucosaminyl-diphospho-decaprenol beta-1,3/1,4-galactofuranosyltransferase: ASPU41_19030.
Step 4: Glycolipid 3 <=> Glycolipid 4. UDP-alpha-D-galactofuranose + Glycolipid 3 <=> UDP + Glycolipid 4 (R12079, EC 2.4.1.287). Catalysed by rhamnopyranosyl-N-acetylglucosaminyl-diphospho-decaprenol beta-1,3/1,4-galactofuranosyltransferase: ASPU41_19030.
Step 5: Glycolipid 4 <=> Glycolipid 5. UDP-alpha-D-galactofuranose + Glycolipid 4 <=> UDP + Glycolipid 5 (R12080, EC 2.4.1.288). Catalysed by galactofuranosylgalactofuranosylrhamnosyl-N-acetylglucosaminyl-diphospho-decaprenol beta-1,5/1,6-galactofuranosyltransferase: ASPU41_19445.

## Sulfoquinovose degradation, sulfoglycolytic Embden-Meyerhof pathway, beta-sulfoquinovose => (S)-DHPS (module M01049, partly present)
Step 1: 6-Sulfo-beta-D-quinovose <=> 6-Deoxy-6-sulfo-D-fructose. Reaction R10765. No gene is listed for this step.
Step 2: 6-Deoxy-6-sulfo-D-fructose <=> 6-Deoxy-6-sulfo-D-fructose 1-phosphate. ATP + 6-Deoxy-6-sulfo-D-fructose <=> ADP + 6-Deoxy-6-sulfo-D-fructose 1-phosphate (R10970, EC 2.7.1.184). Catalysed by sulfofructose kinase: ASPU41_10180.
Step 3: 6-Deoxy-6-sulfo-D-fructose 1-phosphate <=> (2S)-3-Sulfolactaldehyde. 6-Deoxy-6-sulfo-D-fructose 1-phosphate <=> Glycerone phosphate + (2S)-3-Sulfolactaldehyde (R10760, EC 4.1.2.57). Catalysed by sulfofructosephosphate aldolase: ASPU41_10175.
Step 4: (2S)-3-Sulfolactaldehyde <=> (2S)-2,3-Dihydroxypropane-1-sulfonate. Reaction R10719. No gene is listed for this step.

## Further reactions
- Acetoacetyl-[acp] <=> (3R)-3-Hydroxybutanoyl-[acyl-carrier protein]. (3R)-3-Hydroxybutanoyl-[acyl-carrier protein] + NADP+ <=> Acetoacetyl-[acp] + NADPH + H+ (R04533, EC 1.1.1.100). Catalysed by 3-oxoacyl-[acyl-carrier protein] reductase: ASPU41_03405, ASPU41_03545, ASPU41_03705, ASPU41_04810, ASPU41_15665, ASPU41_15805.
- Butyryl-[acp] + Malonyl-[acyl-carrier protein] <=> 3-Oxohexanoyl-[acp]. Butyryl-[acp] + Malonyl-[acyl-carrier protein] <=> 3-Oxohexanoyl-[acp] + CO2 + Acyl-carrier protein (R04952, EC 2.3.1.179). Catalysed by 3-oxoacyl-[acyl-carrier-protein] synthase II: ASPU41_07280, ASPU41_18030.
- 3-Oxohexanoyl-[acp] <=> (3R)-3-Hydroxyhexanoyl-[acyl-carrier protein]. (3R)-3-Hydroxyhexanoyl-[acyl-carrier protein] + NADP+ <=> 3-Oxohexanoyl-[acp] + NADPH + H+ (R04953, EC 1.1.1.100). Catalysed by 3-oxoacyl-[acyl-carrier protein] reductase: ASPU41_03405, ASPU41_03545, ASPU41_03705, ASPU41_04810, ASPU41_15665, ASPU41_15805.
- Hexanoyl-[acp] + Malonyl-[acyl-carrier protein] <=> 3-Oxooctanoyl-[acp]. Hexanoyl-[acp] + Malonyl-[acyl-carrier protein] <=> 3-Oxooctanoyl-[acp] + CO2 + Acyl-carrier protein (R04957, EC 2.3.1.179). Catalysed by 3-oxoacyl-[acyl-carrier-protein] synthase II: ASPU41_07280, ASPU41_18030.
- 3-Oxooctanoyl-[acp] <=> (3R)-3-Hydroxyoctanoyl-[acyl-carrier protein]. (3R)-3-Hydroxyoctanoyl-[acyl-carrier protein] + NADP+ <=> 3-Oxooctanoyl-[acp] + NADPH + H+ (R04536, EC 1.1.1.100). Catalysed by 3-oxoacyl-[acyl-carrier protein] reductase: ASPU41_03405, ASPU41_03545, ASPU41_03705, ASPU41_04810, ASPU41_15665, ASPU41_15805.
- Octanoyl-[acp] + Malonyl-[acyl-carrier protein] <=> 3-Oxodecanoyl-[acp]. Octanoyl-[acp] + Malonyl-[acyl-carrier protein] <=> 3-Oxodecanoyl-[acp] + CO2 + Acyl-carrier protein (R04960, EC 2.3.1.179). Catalysed by 3-oxoacyl-[acyl-carrier-protein] synthase II: ASPU41_07280, ASPU41_18030.
- 3-Oxodecanoyl-[acp] <=> (3R)-3-Hydroxydecanoyl-[acyl-carrier protein]. (3R)-3-Hydroxydecanoyl-[acyl-carrier protein] + NADP+ <=> 3-Oxodecanoyl-[acp] + NADPH (R04534, EC 1.1.1.100). Catalysed by 3-oxoacyl-[acyl-carrier protein] reductase: ASPU41_03405, ASPU41_03545, ASPU41_03705, ASPU41_04810, ASPU41_15665, ASPU41_15805.
- Decanoyl-[acp] + Malonyl-[acyl-carrier protein] <=> 3-Oxododecanoyl-[acp]. Decanoyl-[acp] + Malonyl-[acyl-carrier protein] <=> 3-Oxododecanoyl-[acp] + CO2 + Acyl-carrier protein (R04963, EC 2.3.1.179). Catalysed by 3-oxoacyl-[acyl-carrier-protein] synthase II: ASPU41_07280, ASPU41_18030.
- 3-Oxododecanoyl-[acp] <=> (3R)-3-Hydroxydodecanoyl-[acyl-carrier protein]. (3R)-3-Hydroxydodecanoyl-[acyl-carrier protein] + NADP+ <=> 3-Oxododecanoyl-[acp] + NADPH + H+ (R04964, EC 1.1.1.100). Catalysed by 3-oxoacyl-[acyl-carrier protein] reductase: ASPU41_03405, ASPU41_03545, ASPU41_03705, ASPU41_04810, ASPU41_15665, ASPU41_15805.
- Dodecanoyl-[acyl-carrier protein] + Malonyl-[acyl-carrier protein] <=> 3-Oxotetradecanoyl-[acp]. Dodecanoyl-[acyl-carrier protein] + Malonyl-[acyl-carrier protein] <=> 3-Oxotetradecanoyl-[acp] + CO2 + Acyl-carrier protein (R04726, EC 2.3.1.179). Catalysed by 3-oxoacyl-[acyl-carrier-protein] synthase II: ASPU41_07280, ASPU41_18030.
- 3-Oxotetradecanoyl-[acp] <=> (3R)-3-Hydroxytetradecanoyl-[acyl-carrier protein]. (3R)-3-Hydroxytetradecanoyl-[acyl-carrier protein] + NADP+ <=> 3-Oxotetradecanoyl-[acp] + NADPH + H+ (R04566, EC 1.1.1.100). Catalysed by 3-oxoacyl-[acyl-carrier protein] reductase: ASPU41_03405, ASPU41_03545, ASPU41_03705, ASPU41_04810, ASPU41_15665, ASPU41_15805.
- Tetradecanoyl-[acp] + Malonyl-[acyl-carrier protein] <=> 3-Oxohexadecanoyl-[acp]. Tetradecanoyl-[acp] + Malonyl-[acyl-carrier protein] <=> 3-Oxohexadecanoyl-[acp] + CO2 + Acyl-carrier protein (R04968, EC 2.3.1.179). Catalysed by 3-oxoacyl-[acyl-carrier-protein] synthase II: ASPU41_07280, ASPU41_18030.
